One subsystem of iGC535_Methane (abzuniga22/gem3), a genome-scale metabolic model of Nitrosomonas europaea: 9 reactions and 7 genes.

1. Aspartate 1-decarboxylase, EC 4.1.1.11, 4.1.1.15
   L-Aspartate + H+ -> Beta-Alanine + CO2  (cytosol)

2. Pantothenate synthase, EC 6.3.2.1
   Beta-Alanine + ATP + (R)-Pantoate -> AMP + H+ + (R)-Pantothenate + Diphosphate  (cytosol)
   Genes: ALW85_RS00415

3. Pantothenate kinase, EC 2.7.1.33
   ATP + (R)-Pantothenate -> D-4'-Phosphopantothenate + ADP + H+  (cytosol)
   Genes: ALW85_RS12830

4. Phosphopantothenate-cysteine ligase, EC 6.3.2.5
   D-4'-Phosphopantothenate + CTP + L-Cysteine -> N-((R)-4-Phosphopantothenoyl)-L-cysteine + CMP + H+ + Diphosphate  (cytosol)
   Genes: ALW85_RS07655

5. Phosphopantothenoylcysteine decarboxylase, EC 4.1.1.36
   N-((R)-4-Phosphopantothenoyl)-L-cysteine + H+ -> CO2 + Pantetheine 4'-phosphate  (cytosol)
   Genes: ALW85_RS07655

6. Pantetheine-phosphate adenylyltransferase, EC 2.7.7.3
   ATP + H+ + Pantetheine 4'-phosphate -> Dephospho-CoA + Diphosphate  (cytosol)
   Genes: ALW85_RS05055

7. Dephospho-CoA kinase, EC 2.7.1.24
   ATP + Dephospho-CoA -> ADP + CoA + H+  (cytosol)
   Genes: ALW85_RS03145

8. 3-methyl-2-oxobutanoate hydroxymethyltransferase, EC 2.1.2.11
   3-Methyl-2-oxobutanoate + H2O + 5,10-Methylenetetrahydrofolate -> 2-Dehydropantoate + 5,6,7,8-Tetrahydrofolate  (cytosol)
   Genes: ALW85_RS00410

9. 2-dehydropantoate 2-reductase, EC 1.1.1.169
   2-Dehydropantoate + H+ + NADPH -> NADP+ + (R)-Pantoate  (cytosol)
   Genes: ALW85_RS06890

Subsystem: Pantothenate and CoA biosynthesis